GCA_010120595.1 (dienerlab/2026_strain_course): methylerythritol phosphate pathway I
Organism: an organism or community that the file does not name
3 reactions and 2 genes.

1. Isopentenyl-diphosphate delta3-delta2-isomerase, EC 5.3.3.2
   Isopentenyldiphosphate <-> DMAPP  (cytosol)
   Genes: CP038020_1_1080

2. dTDP-4-amino-4,6-dideoxy-D-glucose acetyltransferase, EC 2.3.1.39
   Acetyl-CoA + dTDP-4-amino-4,6-dideoxy-D-galactose -> H+ + CoA + dTDP-4-acetamido-4,6-dideoxy-D-galactose  (cytosol)
   Genes: CP038020_1_849

3. Isopentenyl phosphate isomerase, EC 5.3.3.2
   Isopentenyl phosphate <-> DMAP  (cytosol)
   Genes: CP038020_1_1080